One subsystem of EMBL GEMs Parvimonas micra KCOM 1535 ChDC B708, a genome-scale metabolic model of Parvimonas micra KCOM 1535 ChDC B708: 70 reactions and 16 genes.
The model file names no subsystems; reactions are grouped by the subsystem or pathway that their identifiers have in BiGG, VMH, KEGG or MetaCyc, so a group may be only a fragment of its pathway.

1. 1,2 diacylglycerol transport via flipping (periplasm to cytoplasm, n-C12:0)
   1,2-Diacyl-sn-glycerol (didodecanoyl, n-C12:0) [periplasm] -> 1,2-Diacyl-sn-glycerol (didodecanoyl, n-C12:0) [cytosol]

2. 1,2 diacylglycerol transport via flipping (periplasm to cytoplasm, n-C14:0)
   1,2-Diacyl-sn-glycerol (ditetradecanoyl, n-C14:0) [periplasm] -> 1,2-Diacyl-sn-glycerol (ditetradecanoyl, n-C14:0) [cytosol]

3. 1,2 diacylglycerol transport via flipping (periplasm to cytoplasm, n-C16:0)
   1,2-Diacyl-sn-glycerol (dihexadecanoyl, n-C16:0) [periplasm] -> 1,2-Diacyl-sn-glycerol (dihexadecanoyl, n-C16:0) [cytosol]

4. 1,2 diacylglycerol transport via flipping (periplasm to cytoplasm, n-C16:1)
   1,2-Diacyl-sn-glycerol (dihexadec-9-enoyl, n-C16:1) [periplasm] -> 1,2-Diacyl-sn-glycerol (dihexadec-9-enoyl, n-C16:1) [cytosol]

5. 2-Acyl-sn-glycero-3-phosphatidate (n-C12:0) transporter via facilitated diffusion (periplasm)
   2-dodecanoyl-sn-glycerol 3-phosphate [periplasm] -> 2-dodecanoyl-sn-glycerol 3-phosphate [cytosol]

6. 2-Acyl-sn-glycero-3-phosphatidate (n-C14:0) transporter via facilitated diffusion (periplasm)
   2-tetradecanoyl-sn-glycerol 3-phosphate [periplasm] -> 2-tetradecanoyl-sn-glycerol 3-phosphate [cytosol]

7. 2-Acyl-sn-glycero-3-phosphatidate (n-C16:1) transporter via facilitated diffusion (periplasm)
   2-hexadec-9-enoyl-sn-glycerol 3-phosphate [periplasm] -> 2-hexadec-9-enoyl-sn-glycerol 3-phosphate [cytosol]

8. 2-Acyl-sn-glycero-3-phosphatidate (n-C18:0) transporter via facilitated diffusion (periplasm)
   2-octadecanoyl-sn-glycerol 3-phosphate [periplasm] -> 2-octadecanoyl-sn-glycerol 3-phosphate [cytosol]

9. 2-Acyl-sn-glycero-3-phosphatidate (n-C18:1) transporter via facilitated diffusion (periplasm)
   2-octadec-11-enoyl-sn-glycerol 3-phosphate [periplasm] -> 2-octadec-11-enoyl-sn-glycerol 3-phosphate [cytosol]

10. 2-Acyl-sn-glycero-3-phosphoethanolamine (n-C12:0) transporter via facilitated diffusion (periplasm)
   2-Acyl-sn-glycero-3-phosphoethanolamine (n-C12:0) [periplasm] -> 2-Acyl-sn-glycero-3-phosphoethanolamine (n-C12:0) [cytosol]

11. 2-Acyl-sn-glycero-3-phosphoethanolamine (n-C14:0) transporter via facilitated diffusion (periplasm)
   2-Acyl-sn-glycero-3-phosphoethanolamine (n-C14:0) [periplasm] -> 2-Acyl-sn-glycero-3-phosphoethanolamine (n-C14:0) [cytosol]

12. 2-Acyl-sn-glycero-3-phosphoethanolamine (n-C14:1) transporter via facilitated diffusion (periplasm)
   2-Acyl-sn-glycero-3-phosphoethanolamine (n-C14:1) [periplasm] -> 2-Acyl-sn-glycero-3-phosphoethanolamine (n-C14:1) [cytosol]

13. 2-Acyl-sn-glycero-3-phosphoethanolamine (n-C16:0) transporter via facilitated diffusion (periplasm)
   2-Acyl-sn-glycero-3-phosphoethanolamine (n-C16:0) [periplasm] -> 2-Acyl-sn-glycero-3-phosphoethanolamine (n-C16:0) [cytosol]

14. 2-Acyl-sn-glycero-3-phosphoethanolamine (n-C16:1) transporter via facilitated diffusion (periplasm)
   2-Acyl-sn-glycero-3-phosphoethanolamine (n-C16:1) [periplasm] -> 2-Acyl-sn-glycero-3-phosphoethanolamine (n-C16:1) [cytosol]

15. 2-Acyl-sn-glycero-3-phosphoethanolamine (n-C18:0) transporter via facilitated diffusion (periplasm)
   2-Acyl-sn-glycero-3-phosphoethanolamine (n-C18:0) [periplasm] -> 2-Acyl-sn-glycero-3-phosphoethanolamine (n-C18:0) [cytosol]

16. 2-Acyl-sn-glycero-3-phosphoethanolamine (n-C18:1) transporter via facilitated diffusion (periplasm)
   2-Acyl-sn-glycero-3-phosphoethanolamine (n-C18:1) [periplasm] -> 2-Acyl-sn-glycero-3-phosphoethanolamine (n-C18:1) [cytosol]

17. Adenine transport via proton symport (reversible) (periplasm)
   Adenine [periplasm] + H+ [periplasm] <-> Adenine [cytosol] + H+ [cytosol]
   Genes: WP_041954706.1

18. Adenosine transport in via proton symport (periplasm)
   Adenosine [periplasm] + H+ [periplasm] <-> Adenosine [cytosol] + H+ [cytosol]

19. L-aspartate transport in via proton symport (periplasm)
   L-Aspartate [periplasm] + H+ [periplasm] -> L-Aspartate [cytosol] + H+ [cytosol]
   Genes: WP_041954382.1

20. Cytidine transport in via proton symport (periplasm)
   Cytidine [periplasm] + H+ [periplasm] <-> Cytidine [cytosol] + H+ [cytosol]

21. Formaldehyde transport via diffusion (periplasm)
   Formaldehyde [periplasm] <-> Formaldehyde [cytosol]
   Genes: none (spontaneous)

22. Iron (II) transport via ABC system (GTP) (periplasm)
   GTP [cytosol] + H2O [cytosol] + Fe2+ [periplasm] -> Fe2+ [cytosol] + GDP [cytosol] + H+ [cytosol] + Phosphate [cytosol]
   Genes: WP_029948614.1

23. Iron (III) transport via ABC system (GTP) (periplasm)
   GTP [cytosol] + H2O [cytosol] + Fe3+ [periplasm] -> Fe3+ [cytosol] + GDP [cytosol] + H+ [cytosol] + Phosphate [cytosol]
   Genes: WP_029948614.1

24. 4-aminobutyrate/glutamate antiport (periplasm)
   4-Aminobutanoate [cytosol] + L-Glutamate [periplasm] <-> L-Glutamate [cytosol] + 4-Aminobutanoate [periplasm]
   Genes: WP_041954639.1

25. L-glutamate transport via proton symport, reversible (periplasm)
   L-Glutamate [periplasm] + H+ [periplasm] <-> L-Glutamate [cytosol] + H+ [cytosol]
   Genes: WP_041954382.1

26. Glycerol transport via channel (periplasm)
   Glycerol [cytosol] <-> Glycerol [periplasm]
   Genes: none (spontaneous)

27. Guanine transport in via proton symport (periplasm)
   Guanine [periplasm] + H+ [periplasm] -> Guanine [cytosol] + H+ [cytosol]
   Genes: WP_041954706.1

28. H2O transport via diffusion (periplasm)
   H2O [periplasm] <-> H2O [cytosol]
   Genes: none (spontaneous)

29. Hexanoate transport via proton symport, reversible (periplasm)
   H+ [periplasm] + Hexanoate (n-C6:0) [periplasm] <-> H+ [cytosol] + Hexanoate (n-C6:0) [cytosol]

30. Hypoxanthine transport in via proton symport (periplasm)
   H+ [periplasm] + Hypoxanthine [periplasm] -> H+ [cytosol] + Hypoxanthine [cytosol]
   Genes: WP_041954706.1

31. L-isoleucine transport via ABC system (periplasm)
   ATP [cytosol] + H2O [cytosol] + L-Isoleucine [periplasm] -> ADP [cytosol] + H+ [cytosol] + L-Isoleucine [cytosol] + Phosphate [cytosol]

32. L-isoleucine reversible transport via proton symport (periplasm)
   H+ [periplasm] + L-Isoleucine [periplasm] <-> H+ [cytosol] + L-Isoleucine [cytosol]
   Genes: WP_041953480.1

33. L-alanyl-L-glutamate transport in via proton symport (periplasm)
   L-alanine-L-glutamate [periplasm] + H+ [periplasm] -> L-alanine-L-glutamate [cytosol] + H+ [cytosol]

34. L-leucine reversible transport via proton symport (periplasm)
   H+ [periplasm] + L-Leucine [periplasm] <-> H+ [cytosol] + L-Leucine [cytosol]
   Genes: WP_041953480.1

35. L-methionine S-oxide transport via ABC system (periplasm)
   ATP [cytosol] + H2O [cytosol] + L-Methionine Sulfoxide [periplasm] -> ADP [cytosol] + H+ [cytosol] + L-Methionine Sulfoxide [cytosol] + Phosphate [cytosol]

36. Phosphatidate transport via ABC system (n-C12:0, periplasm)
   ATP [cytosol] + H2O [cytosol] + 1,2-didodecanoyl-sn-glycerol 3-phosphate [cytosol] -> ADP [cytosol] + H+ [cytosol] + Phosphate [cytosol] + 1,2-didodecanoyl-sn-glycerol 3-phosphate [periplasm]
   Genes: WP_041953671.1

37. Phosphatidate transport via ABC system (n-C14:0, periplasm)
   ATP [cytosol] + H2O [cytosol] + 1,2-ditetradecanoyl-sn-glycerol 3-phosphate [cytosol] -> ADP [cytosol] + H+ [cytosol] + Phosphate [cytosol] + 1,2-ditetradecanoyl-sn-glycerol 3-phosphate [periplasm]
   Genes: WP_041953671.1

38. Phosphatidate transport via ABC system (n-C16:0, periplasm)
   ATP [cytosol] + H2O [cytosol] + 1,2-dihexadecanoyl-sn-glycerol 3-phosphate [cytosol] -> ADP [cytosol] + H+ [cytosol] + Phosphate [cytosol] + 1,2-dihexadecanoyl-sn-glycerol 3-phosphate [periplasm]
   Genes: WP_041953671.1

39. Phosphatidate transport via ABC system (n-C16:1, periplasm)
   ATP [cytosol] + H2O [cytosol] + 1,2-dihexadec-9-enoyl-sn-glycerol 3-phosphate [cytosol] -> ADP [cytosol] + H+ [cytosol] + Phosphate [cytosol] + 1,2-dihexadec-9-enoyl-sn-glycerol 3-phosphate [periplasm]
   Genes: WP_041953671.1

40. Phosphatidate transport via ABC system (n-C18:0, periplasm)
   ATP [cytosol] + H2O [cytosol] + 1,2-dioctadecanoyl-sn-glycerol 3-phosphate [cytosol] -> ADP [cytosol] + H+ [cytosol] + Phosphate [cytosol] + 1,2-dioctadecanoyl-sn-glycerol 3-phosphate [periplasm]
   Genes: WP_041953671.1

41. Phosphatidylethanolamine transport via ABC system (n-C12:0, periplasm)
   ATP [cytosol] + H2O [cytosol] + Phosphatidylethanolamine (didodecanoyl, n-C12:0) [cytosol] -> ADP [cytosol] + H+ [cytosol] + Phosphate [cytosol] + Phosphatidylethanolamine (didodecanoyl, n-C12:0) [periplasm]
   Genes: WP_041953671.1

42. Phosphatidylethanolamine transport via ABC system (n-C14:0, periplasm)
   ATP [cytosol] + H2O [cytosol] + Phosphatidylethanolamine (ditetradecanoyl, n-C14:0) [cytosol] -> ADP [cytosol] + H+ [cytosol] + Phosphate [cytosol] + Phosphatidylethanolamine (ditetradecanoyl, n-C14:0) [periplasm]
   Genes: WP_041953671.1

43. Phosphatidylethanolamine transport via ABC system (n-C14:1, periplasm)
   ATP [cytosol] + H2O [cytosol] + Phosphatidylethanolamine (ditetradec-7-enoyl, n-C14:1) [cytosol] -> ADP [cytosol] + H+ [cytosol] + Phosphate [cytosol] + Phosphatidylethanolamine (ditetradec-7-enoyl, n-C14:1) [periplasm]
   Genes: WP_041953671.1

44. Phosphatidylethanolamine transport via ABC system (n-C16:0, periplasm)
   ATP [cytosol] + H2O [cytosol] + Phosphatidylethanolamine (dihexadecanoyl, n-C16:0) [cytosol] -> ADP [cytosol] + H+ [cytosol] + Phosphate [cytosol] + Phosphatidylethanolamine (dihexadecanoyl, n-C16:0) [periplasm]
   Genes: WP_041953671.1

45. Phosphatidylethanolamine transport via ABC system (n-C16:1, periplasm)
   ATP [cytosol] + H2O [cytosol] + Phosphatidylethanolamine (dihexadec-9enoyl, n-C16:1) [cytosol] -> ADP [cytosol] + H+ [cytosol] + Phosphate [cytosol] + Phosphatidylethanolamine (dihexadec-9enoyl, n-C16:1) [periplasm]
   Genes: WP_041953671.1

46. Phosphatidylethanolamine transport via ABC system (n-C18:0, periplasm)
   ATP [cytosol] + H2O [cytosol] + Phosphatidylethanolamine (dioctadecanoyl, n-C18:0) [cytosol] -> ADP [cytosol] + H+ [cytosol] + Phosphate [cytosol] + Phosphatidylethanolamine (dioctadecanoyl, n-C18:0) [periplasm]
   Genes: WP_041953671.1

47. Phosphatidylethanolamine transport via ABC system (n-C18:1, periplasm)
   ATP [cytosol] + H2O [cytosol] + Phosphatidylethanolamine (dioctadec-11-enoyl, n-C18:1) [cytosol] -> ADP [cytosol] + H+ [cytosol] + Phosphate [cytosol] + Phosphatidylethanolamine (dioctadec-11-enoyl, n-C18:1) [periplasm]
   Genes: WP_041953671.1

48. Phosphatidylglycerol transport via ABC system (n-C12:0, periplasm)
   ATP [cytosol] + H2O [cytosol] + Phosphatidylglycerol (didodecanoyl, n-C12:0) [cytosol] -> ADP [cytosol] + H+ [cytosol] + Phosphate [cytosol] + Phosphatidylglycerol (didodecanoyl, n-C12:0) [periplasm]
   Genes: WP_041953671.1

49. Phosphatidylglycerol transport via ABC system (n-C14:0, periplasm)
   ATP [cytosol] + H2O [cytosol] + Phosphatidylglycerol (ditetradecanoyl, n-C14:0) [cytosol] -> ADP [cytosol] + H+ [cytosol] + Phosphate [cytosol] + Phosphatidylglycerol (ditetradecanoyl, n-C14:0) [periplasm]
   Genes: WP_041953671.1

50. Phosphatidylglycerol transport via ABC system (n-C16:0, periplasm)
   ATP [cytosol] + H2O [cytosol] + Phosphatidylglycerol (dihexadecanoyl, n-C16:0) [cytosol] -> ADP [cytosol] + H+ [cytosol] + Phosphate [cytosol] + Phosphatidylglycerol (dihexadecanoyl, n-C16:0) [periplasm]
   Genes: WP_041953671.1

51. Phosphatidylglycerol transport via ABC system (n-C16:1, periplasm)
   ATP [cytosol] + H2O [cytosol] + Phosphatidylglycerol (dihexadec-9-enoyl, n-C16:1) [cytosol] -> ADP [cytosol] + H+ [cytosol] + Phosphate [cytosol] + Phosphatidylglycerol (dihexadec-9-enoyl, n-C16:1) [periplasm]
   Genes: WP_041953671.1

52. Phosphatidylglycerol transport via ABC system (n-C18:1, periplasm)
   ATP [cytosol] + H2O [cytosol] + Phosphatidylglycerol (dioctadec-11-enoyl, n-C18:1) [cytosol] -> ADP [cytosol] + H+ [cytosol] + Phosphate [cytosol] + Phosphatidylglycerol (dioctadec-11-enoyl, n-C18:1) [periplasm]
   Genes: WP_041953671.1

53. Phosphatidylglycerophosphate transport via ABC system (n-C12:0, periplasm)
   ATP [cytosol] + H2O [cytosol] + Phosphatidylglycerophosphate (didodecanoyl, n-C12:0) [cytosol] -> ADP [cytosol] + H+ [cytosol] + Phosphate [cytosol] + Phosphatidylglycerophosphate (didodecanoyl, n-C12:0) [periplasm]
   Genes: WP_041953671.1

54. Phosphatidylglycerophosphate transport via ABC system (n-C14:0, periplasm)
   ATP [cytosol] + H2O [cytosol] + Phosphatidylglycerophosphate (ditetradecanoyl, n-C14:0) [cytosol] -> ADP [cytosol] + H+ [cytosol] + Phosphate [cytosol] + Phosphatidylglycerophosphate (ditetradecanoyl, n-C14:0) [periplasm]
   Genes: WP_041953671.1

55. Phosphatidylglycerophosphate transport via ABC system (n-C16:0, periplasm)
   ATP [cytosol] + H2O [cytosol] + Phosphatidylglycerophosphate (dihexadecanoyl, n-C16:0) [cytosol] -> ADP [cytosol] + H+ [cytosol] + Phosphate [cytosol] + Phosphatidylglycerophosphate (dihexadecanoyl, n-C16:0) [periplasm]
   Genes: WP_041953671.1

56. Phosphatidylglycerophosphate transport via ABC system (n-C16:1, periplasm)
   ATP [cytosol] + H2O [cytosol] + Phosphatidylglycerophosphate (dihexadec-9-enoyl, n-C16:1) [cytosol] -> ADP [cytosol] + H+ [cytosol] + Phosphate [cytosol] + Phosphatidylglycerophosphate (dihexadec-9-enoyl, n-C16:1) [periplasm]
   Genes: WP_041953671.1

57. L-phenylalanine reversible transport via proton symport (periplasm)
   H+ [periplasm] + L-Phenylalanine [periplasm] <-> H+ [cytosol] + L-Phenylalanine [cytosol]

58. Phosphate transport in via three Na+ symporter (periplasm)
   3 Sodium [periplasm] + Phosphate [periplasm] -> 3 Sodium [cytosol] + Phosphate [cytosol]

59. Inorganic diphosphatase (one proton translocation) (periplasm), EC 3.6.1.1
   H2O [cytosol] + Diphosphate [cytosol] -> 2 Phosphate [cytosol] + H+ [periplasm]
   Genes: WP_029949100.1

60. Putrescine transport via ABC system (periplasm), EC 3.6.3.31
   ATP [cytosol] + H2O [cytosol] + Putrescine [periplasm] -> ADP [cytosol] + H+ [cytosol] + Phosphate [cytosol] + Putrescine [cytosol]
   Genes: WP_041954627.1 or (WP_041953482.1 and WP_041953486.1 and WP_041954305.1 and WP_041954627.1) or (WP_041953482.1 and WP_041954069.1 and WP_041954304.1 and WP_041954305.1) or (WP_041953482.1 and WP_041954304.1 and WP_041954305.1 and WP_041954627.1)

61. L-tyrosine reversible transport via proton symport (periplasm)
   H+ [periplasm] + L-Tyrosine [periplasm] <-> H+ [cytosol] + L-Tyrosine [cytosol]

62. Uracil transport in via proton symport (periplasm)
   H+ [periplasm] + Uracil [periplasm] -> H+ [cytosol] + Uracil [cytosol]
   Genes: WP_041954731.1

63. Uridine transport in via proton symport (periplasm)
   H+ [periplasm] + Uridine [periplasm] <-> H+ [cytosol] + Uridine [cytosol]

64. L-valine reversible transport via proton symport (periplasm)
   H+ [periplasm] + L-Valine [periplasm] <-> H+ [cytosol] + L-Valine [cytosol]
   Genes: WP_041953480.1

65. D-arabinose transport via proton symport (periplasm)
   H+ [periplasm] + D Arabinose [periplasm] -> H+ [cytosol] + D Arabinose [cytosol]

66. D-arabinose transport via proton antiport (periplasm)
   H+ [periplasm] + D Arabinose [cytosol] -> H+ [cytosol] + D Arabinose [periplasm]
   Genes: WP_029950306.1

67. Glutathione export via ABC system (cytoplasm to periplasm)
   ATP [cytosol] + Reduced glutathione [cytosol] + H2O [cytosol] -> ADP [cytosol] + H+ [cytosol] + Phosphate [cytosol] + Reduced glutathione [periplasm]
   Genes: WP_041953500.1

68. Reduced glutathione via ABC system (periplasm)
   ATP [cytosol] + H2O [cytosol] + Reduced glutathione [periplasm] -> ADP [cytosol] + Reduced glutathione [cytosol] + H+ [cytosol] + Phosphate [cytosol]

69. Spermidine transport via ABC system (periplasm), EC 3.6.3.31
   ATP [cytosol] + H2O [cytosol] + Spermidine [periplasm] -> ADP [cytosol] + H+ [cytosol] + Phosphate [cytosol] + Spermidine [cytosol]
   Genes: (WP_041953482.1 and WP_041953486.1 and WP_041954305.1 and WP_041954627.1) or (WP_041953482.1 and WP_041954069.1 and WP_041954304.1 and WP_041954305.1) or (WP_041953482.1 and WP_041954304.1 and WP_041954305.1 and WP_041954627.1)

70. Spermidine transport out via proton antiport (periplasm)
   Spermidine [cytosol] + H+ [periplasm] -> H+ [cytosol] + Spermidine [periplasm]

Subsystem: Transport, Inner Membrane